Path2Models BMID000000140869: Biosynthesis of unsaturated fatty acids
Organism: Mycobacterium marinum (strain ATCC BAA-535 / M)
16 reactions and 19 genes.
The model assigns no subsystems; reactions are grouped by the KEGG pathway of their KEGG reaction, so a group may be only a fragment of its pathway. Arrows are two-way because the pipeline did not curate directions.

reaction | equation | compartment | EC | gene rule | PMID
MNXR59480_i: Acyl-[acyl-carrier-protein],hydrogen-donor:oxygen oxidoreductase | Oleoyl-[acyl-carrier protein] + 2 H2O + an oxidized electron acceptor <=> Octadecanoyl-[acyl-carrier protein] + AH2 + dioxygen | intracellular | 1.14.19.2 | MMAR_3704 or MMAR_4374 or MMAR_4856 | -
MNXR1839_i: R07765 | H(+) + NADH(2-) + (2E)-Octadecenoyl-[acp] <=> Octadecanoyl-[acyl-carrier protein] + NAD(+) | intracellular | 1.3.1.93 | MMAR_3962 | -
MNXR59541_i: Linoleoyl-CoA, hydrogen-donor:oxygen oxidoreductase | 2 H2O + gamma-linolenoyl-CoA(4-) + an oxidized electron acceptor <=> AH2 + dioxygen + linoleoyl-CoA(4-) | intracellular | 1.14.19.3 | MetaCyc_GJOB_1321_MONOMER or MetaCyc_GJOB_1322_MONOMER | -
MNXR14994_i: steroyl-CoA,hydrogen-donor:oxygen oxidoreductase | 2 H(+) + 2 ferrocytochrome b5 + stearoyl-CoA(4-) + dioxygen <=> 2 ferricytochrome b5 + 2 H2O + oleoyl-CoA(4-) | intracellular | 1.14.19.1 | MMAR_3704 or MMAR_4374 or MMAR_4856 | -
MNXR1991_i: Oleoyl-CoA hydrolase | H2O + oleoyl-CoA(4-) <=> H(+) + CoA + oleate | intracellular | 3.1.2.-, 3.1.2.2, 3.1.2.20 | MMAR_2095 or MMAR_2421 | -
MNXR192_i: R07763 | H(+) + 3-Oxostearoyl-[acp] + NADPH <=> 3-Hydroxyoctadecanoyl-[acp] + NADP(+) | intracellular | 1.1.1.100 | MMAR_0503 or MMAR_3383 or MMAR_4033 or MMAR_4990 or MMAR_5048 or MMAR_3962 | -
MNXR148_i: R07764 | H2O + (2E)-Octadecenoyl-[acp] <=> 3-Hydroxyoctadecanoyl-[acp] | intracellular | 4.2.1.134 | MMAR_3962 | -
MNXR60504_i: R07759 | H(+) + 3-oxooctadecanoyl-CoA(4-) + NADPH <=> 3-hydroxyoctadecanoyl-CoA(4-) + NADP(+) | intracellular | 1.1.1.-, 1.1.1.211, 1.1.1.330 | MMAR_0503 or MMAR_3383 or MMAR_4033 or MMAR_4990 or MMAR_5048 | -
MNXR55317_i: R07760 | H2O + trans-2-octadecenoyl-CoA(4-) <=> 3-hydroxyoctadecanoyl-CoA(4-) | intracellular | 4.2.1.-, 4.2.1.134, 4.2.1.17, 4.2.1.74 | - | -
MNXR36453_i: R07762 | CO(2) + 3-Oxostearoyl-[acp] + holo-[acyl-carrier protein] <=> carboxyacetyl-[acyl-carrier protein] + palmitoyl-[acyl-carrier protein] | intracellular | 2.3.1.179, 2.3.1.199, 2.3.1.41 | MMAR_3962 | -
MNXR60587_i: R07950 | FAD + (6Z,9Z,12Z,15Z,18Z)-Tetracosapentaenoyl-CoA <=> FADH2 + (2E,6Z,9Z,12Z,15Z,18Z)-Tetracosahexa-2,6,9,12,15,18-enoyl-CoA | intracellular | 1.3.3.6 | MMAR_3631 | -
MNXR44311_i: R07951 | H2O + (2E,6Z,9Z,12Z,15Z,18Z)-Tetracosahexa-2,6,9,12,15,18-enoyl-CoA <=> (6Z,9Z,12Z,15Z,18Z)-3-Hydroxytetracosapenta-6,9,12,15,18-enoyl-CoA | intracellular | 4.2.1.- | MMAR_4676 | -
MNXR1990_i: Stearoyl-CoA hydrolase | H2O + stearoyl-CoA(4-) <=> H(+) + CoA + stearate | intracellular | 3.1.2.2, 3.1.2.20 | MMAR_2095 or MMAR_2421 | -
MNXR1988_i: Palmitoyl-CoA hydrolase | H2O + palmitoyl-CoA <=> H(+) + palmitate + CoA | intracellular | 3.1.2.2, 3.1.2.22 | MMAR_2095 or MMAR_2421 or MMAR_1606 or MMAR_2071 or MMAR_3231 or MMAR_5275 | -
MNXR60578_i: R07934 | FAD + (6Z,9Z,12Z,15Z,18Z,21Z)-Tetracosahexaenoyl-CoA <=> FADH2 + (2E,6Z,9Z,12Z,15Z,18Z,21Z)-Tetracosahepta-2,6,9,12,15,18,21-enoyl- CoA | intracellular | 1.3.3.6 | MMAR_3631 | -
MNXR44302_i: R07935 | H2O + (2E,6Z,9Z,12Z,15Z,18Z,21Z)-Tetracosahepta-2,6,9,12,15,18,21-enoyl- CoA <=> (6Z,9Z,12Z,15Z,18Z,21Z)-3-Hydroxytetracosahexa-6,9,12,15,18,21- enoyl-CoA | intracellular | 4.2.1.-, 4.2.1.74 | MMAR_4676 | -

Genes: MMAR_3704, MMAR_4374, MMAR_4856, MMAR_0503, MMAR_3383, MMAR_4033, MMAR_4990, MMAR_5048, MMAR_3962, MMAR_4676, MMAR_3631, MMAR_2095, MMAR_2421, MMAR_1606, MMAR_2071, MMAR_3231, MMAR_5275, MetaCyc_GJOB_1321_MONOMER, MetaCyc_GJOB_1322_MONOMER